Fatty acid metabolism - Streptomyces yunnanensis
KEGG pathway syun01212
Organism: Streptomyces yunnanensis (Prokaryotes > Bacteria > Actinomycetota > Streptomyces)
Genes are placed on KEGG's reference pathway by orthology. The organism may not use every step.
Class: Pathway map

beta-Oxidation (module M00087, complete in this genome):
1. Palmitoyl-CoA => trans-Hexadec-2-enoyl-CoA. Palmitoyl-CoA + FAD <=> trans-Hexadec-2-enoyl-CoA + FADH2 (R01279, EC 1.3.3.6, 1.3.8.7, 1.3.8.8). Catalysed by acyl-CoA oxidase: MOV08_40095; acyl-CoA dehydrogenase: MOV08_09645, MOV08_11895, MOV08_31925, MOV08_38635, MOV08_39605, MOV08_42050; long-chain-acyl-CoA dehydrogenase: MOV08_08960, MOV08_26720.
2. trans-Hexadec-2-enoyl-CoA <=> (S)-3-Hydroxyhexadecanoyl-CoA. (S)-3-Hydroxyhexadecanoyl-CoA <=> trans-Hexadec-2-enoyl-CoA + H2O (R04738, EC 4.2.1.17). Catalysed by enoyl-CoA hydratase: MOV08_09655, MOV08_14235, MOV08_37595; 3-hydroxyacyl-CoA dehydrogenase / enoyl-CoA hydratase / 3-hydroxybutyryl-CoA epimerase: MOV08_08950.
3. (S)-3-Hydroxyhexadecanoyl-CoA <=> 3-Oxopalmitoyl-CoA. (S)-3-Hydroxyhexadecanoyl-CoA + NAD+ <=> 3-Oxopalmitoyl-CoA + NADH + H+ (R04737, EC 1.1.1.35). Catalysed by 3-hydroxyacyl-CoA dehydrogenase / enoyl-CoA hydratase / 3-hydroxybutyryl-CoA epimerase: MOV08_08950.
4. 3-Oxopalmitoyl-CoA <=> Tetradecanoyl-CoA + Acetyl-CoA. Tetradecanoyl-CoA + Acetyl-CoA <=> CoA + 3-Oxopalmitoyl-CoA (R03991, EC 2.3.1.16). Catalysed by acetyl-CoA acyltransferase: MOV08_04910, MOV08_28695, MOV08_11765, MOV08_28830.
5. Tetradecanoyl-CoA => trans-Tetradec-2-enoyl-CoA. Tetradecanoyl-CoA + FAD <=> trans-Tetradec-2-enoyl-CoA + FADH2 (R03990, EC 1.3.3.6, 1.3.8.7, 1.3.8.8). Catalysed by acyl-CoA oxidase: MOV08_40095; acyl-CoA dehydrogenase: MOV08_09645, MOV08_11895, MOV08_31925, MOV08_38635, MOV08_39605, MOV08_42050; long-chain-acyl-CoA dehydrogenase: MOV08_08960, MOV08_26720.
6. trans-Tetradec-2-enoyl-CoA <=> (S)-3-Hydroxytetradecanoyl-CoA. (S)-3-Hydroxytetradecanoyl-CoA <=> trans-Tetradec-2-enoyl-CoA + H2O (R04740, EC 4.2.1.17). Catalysed by enoyl-CoA hydratase: MOV08_09655, MOV08_14235, MOV08_37595; 3-hydroxyacyl-CoA dehydrogenase / enoyl-CoA hydratase / 3-hydroxybutyryl-CoA epimerase: MOV08_08950.
7. (S)-3-Hydroxytetradecanoyl-CoA <=> 3-Oxotetradecanoyl-CoA. (S)-3-Hydroxytetradecanoyl-CoA + NAD+ <=> 3-Oxotetradecanoyl-CoA + NADH (R04739, EC 1.1.1.35). Catalysed by 3-hydroxyacyl-CoA dehydrogenase / enoyl-CoA hydratase / 3-hydroxybutyryl-CoA epimerase: MOV08_08950.
8. 3-Oxotetradecanoyl-CoA <=> Lauroyl-CoA + Acetyl-CoA. Lauroyl-CoA + Acetyl-CoA <=> CoA + 3-Oxotetradecanoyl-CoA (R03858, EC 2.3.1.16). Catalysed by acetyl-CoA acyltransferase: MOV08_04910, MOV08_28695, MOV08_11765, MOV08_28830.
9. Lauroyl-CoA => 2-trans-Dodecenoyl-CoA. Lauroyl-CoA + FAD <=> 2-trans-Dodecenoyl-CoA + FADH2 (R03857, EC 1.3.3.6, 1.3.8.7, 1.3.8.8). Catalysed by acyl-CoA oxidase: MOV08_40095; acyl-CoA dehydrogenase: MOV08_09645, MOV08_11895, MOV08_31925, MOV08_38635, MOV08_39605, MOV08_42050; long-chain-acyl-CoA dehydrogenase: MOV08_08960, MOV08_26720.
10. 2-trans-Dodecenoyl-CoA <=> (S)-3-Hydroxydodecanoyl-CoA. (S)-3-Hydroxydodecanoyl-CoA <=> 2-trans-Dodecenoyl-CoA + H2O (R04170, EC 4.2.1.17). Catalysed by enoyl-CoA hydratase: MOV08_09655, MOV08_14235, MOV08_37595; 3-hydroxyacyl-CoA dehydrogenase / enoyl-CoA hydratase / 3-hydroxybutyryl-CoA epimerase: MOV08_08950.
11. (S)-3-Hydroxydodecanoyl-CoA <=> 3-Oxododecanoyl-CoA. (S)-3-Hydroxydodecanoyl-CoA + NAD+ <=> 3-Oxododecanoyl-CoA + NADH + H+ (R04741, EC 1.1.1.35). Catalysed by 3-hydroxyacyl-CoA dehydrogenase / enoyl-CoA hydratase / 3-hydroxybutyryl-CoA epimerase: MOV08_08950.
12. 3-Oxododecanoyl-CoA <=> Decanoyl-CoA + Acetyl-CoA. Decanoyl-CoA + Acetyl-CoA <=> CoA + 3-Oxododecanoyl-CoA (R04742, EC 2.3.1.16). Catalysed by acetyl-CoA acyltransferase: MOV08_04910, MOV08_28695, MOV08_11765, MOV08_28830.
13. Decanoyl-CoA => trans-Dec-2-enoyl-CoA. Decanoyl-CoA + FAD <=> trans-Dec-2-enoyl-CoA + FADH2 (R04754, EC 1.3.3.6, 1.3.8.7, 1.3.8.8). Catalysed by acyl-CoA oxidase: MOV08_40095; acyl-CoA dehydrogenase: MOV08_09645, MOV08_11895, MOV08_31925, MOV08_38635, MOV08_39605, MOV08_42050; long-chain-acyl-CoA dehydrogenase: MOV08_08960, MOV08_26720.
14. trans-Dec-2-enoyl-CoA <=> (S)-Hydroxydecanoyl-CoA. (S)-Hydroxydecanoyl-CoA <=> trans-Dec-2-enoyl-CoA + H2O (R04744, EC 4.2.1.17). Catalysed by enoyl-CoA hydratase: MOV08_09655, MOV08_14235, MOV08_37595; 3-hydroxyacyl-CoA dehydrogenase / enoyl-CoA hydratase / 3-hydroxybutyryl-CoA epimerase: MOV08_08950.
15. (S)-Hydroxydecanoyl-CoA <=> 3-Oxodecanoyl-CoA. Reaction R04743. No gene is listed for this step.
16. 3-Oxodecanoyl-CoA <=> Octanoyl-CoA + Acetyl-CoA. Octanoyl-CoA + Acetyl-CoA <=> CoA + 3-Oxodecanoyl-CoA (R03778, EC 2.3.1.16). Catalysed by acetyl-CoA acyltransferase: MOV08_04910, MOV08_28695, MOV08_11765, MOV08_28830.
17. Octanoyl-CoA => trans-Oct-2-enoyl-CoA. Octanoyl-CoA + FAD <=> trans-Oct-2-enoyl-CoA + FADH2 (R03777, EC 1.3.3.6, 1.3.8.7, 1.3.8.8). Catalysed by acyl-CoA oxidase: MOV08_40095; acyl-CoA dehydrogenase: MOV08_09645, MOV08_11895, MOV08_31925, MOV08_38635, MOV08_39605, MOV08_42050; long-chain-acyl-CoA dehydrogenase: MOV08_08960, MOV08_26720.
18. trans-Oct-2-enoyl-CoA <=> (S)-3-Hydroxyoctanoyl-CoA. (S)-3-Hydroxyoctanoyl-CoA <=> trans-Oct-2-enoyl-CoA + H2O (R04746, EC 4.2.1.17). Catalysed by enoyl-CoA hydratase: MOV08_09655, MOV08_14235, MOV08_37595; 3-hydroxyacyl-CoA dehydrogenase / enoyl-CoA hydratase / 3-hydroxybutyryl-CoA epimerase: MOV08_08950.
19. (S)-3-Hydroxyoctanoyl-CoA <=> 3-Oxooctanoyl-CoA. (S)-3-Hydroxyoctanoyl-CoA + NAD+ <=> 3-Oxooctanoyl-CoA + NADH + H+ (R04745, EC 1.1.1.35). Catalysed by 3-hydroxyacyl-CoA dehydrogenase / enoyl-CoA hydratase / 3-hydroxybutyryl-CoA epimerase: MOV08_08950.
20. 3-Oxooctanoyl-CoA <=> Hexanoyl-CoA + Acetyl-CoA. Hexanoyl-CoA + Acetyl-CoA <=> CoA + 3-Oxooctanoyl-CoA (R04747, EC 2.3.1.16). Catalysed by acetyl-CoA acyltransferase: MOV08_04910, MOV08_28695, MOV08_11765, MOV08_28830.
21. Hexanoyl-CoA => trans-Hex-2-enoyl-CoA. Hexanoyl-CoA + FAD <=> trans-Hex-2-enoyl-CoA + FADH2 (R04751, EC 1.3.3.6, 1.3.8.7, 1.3.8.8). Catalysed by acyl-CoA oxidase: MOV08_40095; acyl-CoA dehydrogenase: MOV08_09645, MOV08_11895, MOV08_31925, MOV08_38635, MOV08_39605, MOV08_42050; long-chain-acyl-CoA dehydrogenase: MOV08_08960, MOV08_26720.
22. trans-Hex-2-enoyl-CoA <=> (S)-Hydroxyhexanoyl-CoA. (S)-Hydroxyhexanoyl-CoA <=> trans-Hex-2-enoyl-CoA + H2O (R04749, EC 4.2.1.17). Catalysed by enoyl-CoA hydratase: MOV08_09655, MOV08_14235, MOV08_37595; 3-hydroxyacyl-CoA dehydrogenase / enoyl-CoA hydratase / 3-hydroxybutyryl-CoA epimerase: MOV08_08950.
23. (S)-Hydroxyhexanoyl-CoA <=> 3-Oxohexanoyl-CoA. (S)-Hydroxyhexanoyl-CoA + NAD+ <=> 3-Oxohexanoyl-CoA + NADH + H+ (R04748, EC 1.1.1.35). Catalysed by 3-hydroxyacyl-CoA dehydrogenase / enoyl-CoA hydratase / 3-hydroxybutyryl-CoA epimerase: MOV08_08950.
24. 3-Oxohexanoyl-CoA <=> Butanoyl-CoA + Acetyl-CoA. Acetyl-CoA + Butanoyl-CoA <=> CoA + 3-Oxohexanoyl-CoA (R01177, EC 2.3.1.16, 2.3.1.9). Catalysed by acetyl-CoA C-acetyltransferase: MOV08_04910, MOV08_08955, MOV08_14470, MOV08_25250, MOV08_28695, MOV08_34395; acetyl-CoA acyltransferase: MOV08_04910, MOV08_28695, MOV08_11765, MOV08_28830.
25. Butanoyl-CoA <=> Crotonoyl-CoA. Butanoyl-CoA + FAD <=> FADH2 + Crotonoyl-CoA (R01175, EC 1.3.3.6, 1.3.8.7). Catalysed by acyl-CoA oxidase: MOV08_40095; acyl-CoA dehydrogenase: MOV08_09645, MOV08_11895, MOV08_31925, MOV08_38635, MOV08_39605, MOV08_42050.
26. Crotonoyl-CoA <=> (S)-3-Hydroxybutanoyl-CoA. (S)-3-Hydroxybutanoyl-CoA <=> Crotonoyl-CoA + H2O (R03026, EC 4.2.1.17). Catalysed by enoyl-CoA hydratase: MOV08_09655, MOV08_14235, MOV08_37595; 3-hydroxyacyl-CoA dehydrogenase / enoyl-CoA hydratase / 3-hydroxybutyryl-CoA epimerase: MOV08_08950.
27. (S)-3-Hydroxybutanoyl-CoA <=> Acetoacetyl-CoA. (S)-3-Hydroxybutanoyl-CoA + NAD+ <=> Acetoacetyl-CoA + NADH + H+ (R01975, EC 1.1.1.35). Catalysed by 3-hydroxyacyl-CoA dehydrogenase / enoyl-CoA hydratase / 3-hydroxybutyryl-CoA epimerase: MOV08_08950.
28. Acetoacetyl-CoA <=> Acetyl-CoA. 2 Acetyl-CoA <=> CoA + Acetoacetyl-CoA (R00238, EC 2.3.1.16, 2.3.1.9). Catalysed by acetyl-CoA C-acetyltransferase: MOV08_04910, MOV08_08955, MOV08_14470, MOV08_25250, MOV08_28695, MOV08_34395; acetyl-CoA acyltransferase: MOV08_04910, MOV08_28695, MOV08_11765, MOV08_28830.

Fatty acid biosynthesis, initiation (module M00082, partly present):
1. Acetyl-CoA => Malonyl-CoA. ATP + Acetyl-CoA + HCO3- <=> ADP + Orthophosphate + Malonyl-CoA (R00742, EC 6.4.1.2). Catalysed by acetyl-CoA/propionyl-CoA/long-chain acyl-CoA carboxylase, biotin carboxylase, biotin carboxyl carrier protein: MOV08_16630.
2. Malonyl-CoA => Malonyl-[acyl-carrier protein]. Malonyl-CoA + Acyl-carrier protein <=> CoA + Malonyl-[acyl-carrier protein] (R01626, EC 2.3.1.39). Catalysed by [acyl-carrier-protein] S-malonyltransferase: MOV08_28365, MOV08_40100.
3. From the substrate of step 1: Acetyl-CoA => Acetyl-[acyl-carrier protein]. Reaction R01624. No gene is listed for this step.
4. Acetyl-[acyl-carrier protein] + Malonyl-[acyl-carrier protein] => Acetoacetyl-[acp]. Acetyl-[acyl-carrier protein] + Malonyl-[acyl-carrier protein] <=> Acetoacetyl-[acp] + CO2 + Acyl-carrier protein (R04355, EC 2.3.1.179). Catalysed by 3-oxoacyl-[acyl-carrier-protein] synthase II: MOV08_00785, MOV08_28350.
  Alternative to steps 3-4: Acetyl-CoA + Malonyl-[acyl-carrier protein] => Acetoacetyl-[acp]. Acetyl-CoA + Malonyl-[acyl-carrier protein] <=> Acetoacetyl-[acp] + CoA + CO2 (R10707, EC 2.3.1.180). Catalysed by 3-oxoacyl-[acyl-carrier-protein] synthase III: MOV08_07760, MOV08_15050, MOV08_28360, MOV08_39470, MOV08_40080, MOV08_41255, MOV08_41260, MOV08_42060.

Further reactions:
  Acetoacetyl-[acp] => (3R)-3-Hydroxybutanoyl-[acyl-carrier protein]. (3R)-3-Hydroxybutanoyl-[acyl-carrier protein] + NADP+ <=> Acetoacetyl-[acp] + NADPH + H+ (R04533, EC 1.1.1.100). Catalysed by 3-oxoacyl-[acyl-carrier protein] reductase: fabG (MOV08_00165), MOV08_01160, MOV08_04920, MOV08_05545, MOV08_15135, MOV08_31065, fabG (MOV08_31190), MOV08_32125, fabG (MOV08_35030), MOV08_38230, MOV08_39160, MOV08_39990, MOV08_40495.
  But-2-enoyl-[acyl-carrier protein] => Butyryl-[acp]. Butyryl-[acp] + NAD+ <=> But-2-enoyl-[acyl-carrier protein] + NADH + H+ (R04429, EC 1.3.1.9). Catalysed by enoyl-[acyl-carrier protein] reductase / trans-2-enoyl-CoA reductase (NAD+): fabV (MOV08_17080).
  Butyryl-[acp] + Malonyl-[acyl-carrier protein] => 3-Oxohexanoyl-[acp]. Butyryl-[acp] + Malonyl-[acyl-carrier protein] <=> 3-Oxohexanoyl-[acp] + CO2 + Acyl-carrier protein (R04952, EC 2.3.1.179). Catalysed by 3-oxoacyl-[acyl-carrier-protein] synthase II: MOV08_00785, MOV08_28350.
  3-Oxohexanoyl-[acp] => (3R)-3-Hydroxyhexanoyl-[acyl-carrier protein]. (3R)-3-Hydroxyhexanoyl-[acyl-carrier protein] + NADP+ <=> 3-Oxohexanoyl-[acp] + NADPH + H+ (R04953, EC 1.1.1.100). Catalysed by 3-oxoacyl-[acyl-carrier protein] reductase: fabG, MOV08_01160, MOV08_04920, MOV08_05545, MOV08_15135, MOV08_31065, MOV08_32125, MOV08_38230, MOV08_39160, MOV08_39990, MOV08_40495.
  trans-Hex-2-enoyl-[acp] => Hexanoyl-[acp]. Hexanoyl-[acp] + NAD+ <=> trans-Hex-2-enoyl-[acp] + NADH + H+ (R04955, EC 1.3.1.9). Catalysed by enoyl-[acyl-carrier protein] reductase / trans-2-enoyl-CoA reductase (NAD+): fabV.
  Hexanoyl-[acp] + Malonyl-[acyl-carrier protein] => 3-Oxooctanoyl-[acp]. Hexanoyl-[acp] + Malonyl-[acyl-carrier protein] <=> 3-Oxooctanoyl-[acp] + CO2 + Acyl-carrier protein (R04957, EC 2.3.1.179). Catalysed by 3-oxoacyl-[acyl-carrier-protein] synthase II: MOV08_00785, MOV08_28350.
  3-Oxooctanoyl-[acp] => (3R)-3-Hydroxyoctanoyl-[acyl-carrier protein]. (3R)-3-Hydroxyoctanoyl-[acyl-carrier protein] + NADP+ <=> 3-Oxooctanoyl-[acp] + NADPH + H+ (R04536, EC 1.1.1.100). Catalysed by 3-oxoacyl-[acyl-carrier protein] reductase: fabG, MOV08_01160, MOV08_04920, MOV08_05545, MOV08_15135, MOV08_31065, MOV08_32125, MOV08_38230, MOV08_39160, MOV08_39990, MOV08_40495.
  trans-Oct-2-enoyl-[acp] => Octanoyl-[acp]. Octanoyl-[acp] + NAD+ <=> trans-Oct-2-enoyl-[acp] + NADH + H+ (R04958, EC 1.3.1.9). Catalysed by enoyl-[acyl-carrier protein] reductase / trans-2-enoyl-CoA reductase (NAD+): fabV.
  Octanoyl-[acp] + Malonyl-[acyl-carrier protein] => 3-Oxodecanoyl-[acp]. Octanoyl-[acp] + Malonyl-[acyl-carrier protein] <=> 3-Oxodecanoyl-[acp] + CO2 + Acyl-carrier protein (R04960, EC 2.3.1.179). Catalysed by 3-oxoacyl-[acyl-carrier-protein] synthase II: MOV08_00785, MOV08_28350.
  3-Oxodecanoyl-[acp] => (3R)-3-Hydroxydecanoyl-[acyl-carrier protein]. (3R)-3-Hydroxydecanoyl-[acyl-carrier protein] + NADP+ <=> 3-Oxodecanoyl-[acp] + NADPH (R04534, EC 1.1.1.100). Catalysed by 3-oxoacyl-[acyl-carrier protein] reductase: fabG, MOV08_01160, MOV08_04920, MOV08_05545, MOV08_15135, MOV08_31065, MOV08_32125, MOV08_38230, MOV08_39160, MOV08_39990, MOV08_40495.
  trans-Dec-2-enoyl-[acp] => Decanoyl-[acp]. Decanoyl-[acp] + NAD+ <=> trans-Dec-2-enoyl-[acp] + NADH + H+ (R04961, EC 1.3.1.9). Catalysed by enoyl-[acyl-carrier protein] reductase / trans-2-enoyl-CoA reductase (NAD+): fabV.
  Decanoyl-[acp] + Malonyl-[acyl-carrier protein] => 3-Oxododecanoyl-[acp]. Decanoyl-[acp] + Malonyl-[acyl-carrier protein] <=> 3-Oxododecanoyl-[acp] + CO2 + Acyl-carrier protein (R04963, EC 2.3.1.179). Catalysed by 3-oxoacyl-[acyl-carrier-protein] synthase II: MOV08_00785, MOV08_28350.
  3-Oxododecanoyl-[acp] => (3R)-3-Hydroxydodecanoyl-[acyl-carrier protein]. (3R)-3-Hydroxydodecanoyl-[acyl-carrier protein] + NADP+ <=> 3-Oxododecanoyl-[acp] + NADPH + H+ (R04964, EC 1.1.1.100). Catalysed by 3-oxoacyl-[acyl-carrier protein] reductase: fabG, MOV08_01160, MOV08_04920, MOV08_05545, MOV08_15135, MOV08_31065, MOV08_32125, MOV08_38230, MOV08_39160, MOV08_39990, MOV08_40495.
  trans-Dodec-2-enoyl-[acp] => Dodecanoyl-[acyl-carrier protein]. Dodecanoyl-[acyl-carrier protein] + NAD+ <=> trans-Dodec-2-enoyl-[acp] + NADH + H+ (R04724, EC 1.3.1.9). Catalysed by enoyl-[acyl-carrier protein] reductase / trans-2-enoyl-CoA reductase (NAD+): fabV.
  Dodecanoyl-[acyl-carrier protein] + Malonyl-[acyl-carrier protein] => 3-Oxotetradecanoyl-[acp]. Dodecanoyl-[acyl-carrier protein] + Malonyl-[acyl-carrier protein] <=> 3-Oxotetradecanoyl-[acp] + CO2 + Acyl-carrier protein (R04726, EC 2.3.1.179). Catalysed by 3-oxoacyl-[acyl-carrier-protein] synthase II: MOV08_00785, MOV08_28350.
  3-Oxotetradecanoyl-[acp] => (3R)-3-Hydroxytetradecanoyl-[acyl-carrier protein]. (3R)-3-Hydroxytetradecanoyl-[acyl-carrier protein] + NADP+ <=> 3-Oxotetradecanoyl-[acp] + NADPH + H+ (R04566, EC 1.1.1.100). Catalysed by 3-oxoacyl-[acyl-carrier protein] reductase: fabG, MOV08_01160, MOV08_04920, MOV08_05545, MOV08_15135, MOV08_31065, MOV08_32125, MOV08_38230, MOV08_39160, MOV08_39990, MOV08_40495.
  trans-Tetradec-2-enoyl-[acp] => Tetradecanoyl-[acp]. Tetradecanoyl-[acp] + NAD+ <=> trans-Tetradec-2-enoyl-[acp] + NADH + H+ (R04966, EC 1.3.1.9). Catalysed by enoyl-[acyl-carrier protein] reductase / trans-2-enoyl-CoA reductase (NAD+): fabV.
  Tetradecanoyl-[acp] + Malonyl-[acyl-carrier protein] => 3-Oxohexadecanoyl-[acp]. Tetradecanoyl-[acp] + Malonyl-[acyl-carrier protein] <=> 3-Oxohexadecanoyl-[acp] + CO2 + Acyl-carrier protein (R04968, EC 2.3.1.179). Catalysed by 3-oxoacyl-[acyl-carrier-protein] synthase II: MOV08_00785, MOV08_28350.
  3-Oxohexadecanoyl-[acp] => (3R)-3-Hydroxypalmitoyl-[acyl-carrier protein]. (3R)-3-Hydroxypalmitoyl-[acyl-carrier protein] + NADP+ <=> 3-Oxohexadecanoyl-[acp] + NADPH + H+ (R04543, EC 1.1.1.100). Catalysed by 3-oxoacyl-[acyl-carrier protein] reductase: fabG, MOV08_01160, MOV08_04920, MOV08_05545, MOV08_15135, MOV08_31065, MOV08_32125, MOV08_38230, MOV08_39160, MOV08_39990, MOV08_40495.
  trans-Hexadec-2-enoyl-[acp] => Hexadecanoyl-[acp]. Hexadecanoyl-[acp] + NAD+ <=> trans-Hexadec-2-enoyl-[acp] + NADH + H+ (R04969, EC 1.3.1.9). Catalysed by enoyl-[acyl-carrier protein] reductase / trans-2-enoyl-CoA reductase (NAD+): fabV.
  (6Z,9Z,12Z,15Z,18Z,21Z)-Tetracosahexaenoyl-CoA => (2E,6Z,9Z,12Z,15Z,18Z,21Z)-Tetracosaheptaenoyl-CoA. (6Z,9Z,12Z,15Z,18Z,21Z)-Tetracosahexaenoyl-CoA + Oxygen <=> (2E,6Z,9Z,12Z,15Z,18Z,21Z)-Tetracosaheptaenoyl-CoA + Hydrogen peroxide (R07934, EC 1.3.3.6). Catalysed by acyl-CoA oxidase: MOV08_40095.
  (6Z,9Z,12Z,15Z,18Z)-Tetracosapentaenoyl-CoA => (2E,6Z,9Z,12Z,15Z,18Z)-Tetracosahexaenoyl-CoA. (6Z,9Z,12Z,15Z,18Z)-Tetracosapentaenoyl-CoA + Oxygen <=> (2E,6Z,9Z,12Z,15Z,18Z)-Tetracosahexaenoyl-CoA + Hydrogen peroxide (R07950, EC 1.3.3.6). Catalysed by acyl-CoA oxidase: MOV08_40095.
  Hexadecanoic acid => Palmitoyl-CoA. ATP + Hexadecanoic acid + CoA <=> AMP + Palmitoyl-CoA + Diphosphate (R01280, EC 6.2.1.3). Catalysed by long-chain-fatty-acid---CoA ligase: MOV08_08455, MOV08_10285, MOV08_23245, MOV08_24670, MOV08_27575, MOV08_29720, MOV08_31915, MOV08_34335, MOV08_42020.
  Hexadecanoyl-[acp] => 3-Oxostearoyl-[acp]. Hexadecanoyl-[acp] + Malonyl-[acyl-carrier protein] <=> 3-Oxostearoyl-[acp] + Acyl-carrier protein + CO2 (R07762, EC 2.3.1.179). Catalysed by 3-oxoacyl-[acyl-carrier-protein] synthase II: MOV08_00785, MOV08_28350.
  3-Oxostearoyl-[acp] => (3R)-3-Hydroxyoctadecanoyl-[acyl-carrier protein]. 3-Oxostearoyl-[acp] + NADPH + H+ <=> (3R)-3-Hydroxyoctadecanoyl-[acyl-carrier protein] + NADP+ (R07763, EC 1.1.1.100). Catalysed by 3-oxoacyl-[acyl-carrier protein] reductase: fabG, MOV08_01160, MOV08_04920, MOV08_05545, MOV08_15135, MOV08_31065, MOV08_32125, MOV08_38230, MOV08_39160, MOV08_39990, MOV08_40495.
  Links Octadecanoyl-[acyl-carrier protein] and Oleoyl-[acyl-carrier protein]. Octadecanoyl-[acyl-carrier protein] + 2 Reduced ferredoxin + Oxygen + 2 H+ <=> Oleoyl-[acyl-carrier protein] + 2 Oxidized ferredoxin + 2 H2O (R03370, EC 1.14.19.2). Catalysed by acyl-[acyl-carrier protein] desaturase: MOV08_27190.
  Links Stearoyl-CoA and Oleoyl-CoA. Stearoyl-CoA + 2 Ferrocytochrome b5 + Oxygen + 2 H+ <=> Oleoyl-CoA + 2 Ferricytochrome b5 + 2 H2O (R02222, EC 1.14.19.1). Catalysed by stearoyl-CoA desaturase (Delta-9 desaturase): MOV08_25000.

Modules complete in this genome:
  beta-Oxidation, acyl-CoA synthesis (M00086)
  beta-Oxidation (M00087)

Related pathways:
  Citrate cycle (TCA cycle)
